One subsystem of SRR9206197.asm1 (Gibbons-Lab/2021_microbiome_course_data), a genome-scale metabolic model of an organism or community that the file does not name: 7 reactions and 4 genes.
The model file names no subsystems; reactions are grouped by the subsystem or pathway that their identifiers have in BiGG, VMH, KEGG or MetaCyc, so a group may be only a fragment of its pathway.

1. Benzoate CoA ligase, EC 6.2.1.25
   ATP + Benzoate + CoA + 4 H+ → AMP + Benzoyl-CoA + Diphosphate  (cytosol)
   Genes: k141_7_76

2. Benzoylsuccinyl-CoA thiolase
   CoA + 4 H+ + O-Succinylbenzoyl-CoA ⇌ Benzoyl-CoA + Succinyl-CoA  (cytosol)

3. Succinyl:benzoate CoA transferase
   Benzoate + 4 H+ + Succinyl-CoA ⇌ Benzoyl-CoA + Succinate  (cytosol)
   Genes: k141_90_79

4. Succinyl:4-hydroxybenzoate CoA transferase
   4-Hydroxybenzoate + Succinyl-CoA ⇌ 4 hydroxybenoyl CoA + Succinate  (cytosol)
   Genes: k141_90_79

5. 4-hydroxybenzoate--coenzyme A ligase, EC 6.2.1.27
   4-Hydroxybenzoate + ATP + CoA → 4 hydroxybenoyl CoA + AMP + Diphosphate  (cytosol)
   Genes: k141_7_76

6. Benzylsuccinate synthase, EC 4.1.99.11
   Fumarate + Toluene ⇌ Benzylsuccinate  (cytosol)
   Genes: k141_29_18

7. 2-[hydroxy(phenyl)methyl]-succinyl-CoA dehydrogenase
   (Hydroxymethylphenyl)succinyl-CoA + NAD+ ⇌ H+ + NADH + O-Succinylbenzoyl-CoA  (cytosol)
   Genes: k141_36_36

Genes: k141_7_76, k141_29_18, k141_36_36, k141_90_79

Subsystem: Aromatic Compound degradation